Pathway: Vancomycin resistance - Citrobacter amalonaticus FDAARGOS_165
KEGG pathway caf01502
Organism: Citrobacter amalonaticus FDAARGOS_165 (Prokaryotes > Bacteria > Enterobacteria > Citrobacter)
Derived from the reference map by orthology, which does not show that the pathway is active here.
Only part of this genome's gene assignments is listed here.
Class: Human Diseases > Drug resistance: antimicrobial

Genes:
AL524_22025: phospho-N-acetylmuramoyl-pentapeptide-transferase [K01000; EC 2.7.8.13]
alr (AL524_05135): alanine racemase [K01775; EC 5.1.1.1]
alr (AL524_13720): alanine racemase [K01775; EC 5.1.1.1]
AL524_21080: D-alanine--D-alanine ligase [K01921; EC 6.3.2.4]
ddl (AL524_22000): D-alanine--D-alanine ligase [K01921; EC 6.3.2.4]
AL524_22030: UDP-N-acetylmuramoyl-tripeptide--D-alanyl-D-alanine ligase [K01929; EC 6.3.2.10]
murG (AL524_22010): undecaprenyldiphospho-muramoylpentapeptide beta-N-acetylglucosaminyltransferase [K02563; EC 2.4.1.227]
AL524_15180: D-alanyl-D-alanine dipeptidase [K08641; EC 3.4.13.22]
